Pathway: Oxidative phosphorylation - Plasmodium falciparum HB3
KEGG pathway pfh00190
Organism: Plasmodium falciparum HB3 (Eukaryotes > Protists > Alveolates > Apicomplexans)
Projected from a reference pathway through KEGG orthologs, so not all of it need apply to this organism.
Class: Metabolism > Energy metabolism

[Reactions]
Succinate + Quinone => Fumarate + Hydroquinone. Quinone + Succinate <=> Hydroquinone + Fumarate (R02164, EC 1.3.5.1). Catalysed by succinate dehydrogenase (ubiquinone) flavoprotein subunit: PFHG_01332; succinate dehydrogenase (ubiquinone) iron-sulfur subunit: PFHG_02795.
Ubiquinone + Succinate <=> Ubiquinol + Fumarate (R13223, EC 1.3.5.1). Catalysed by succinate dehydrogenase (ubiquinone) flavoprotein subunit: PFHG_01332; succinate dehydrogenase (ubiquinone) iron-sulfur subunit: PFHG_02795.

[Other genes on the map]
PFHG_01427: hypothetical protein similar to NADH dehydrogenase [K03885; EC 1.6.5.9]
PFHG_00303: hypothetical protein similar to rieske iron-sulfur protein [K00411; EC 7.1.1.8]
PFHG_03228: cytochrome c1 [K00413]
PFHG_03609: hypothetical protein similar to ubiquinol-cytochrome c reductase complex 7.8 kDa protein [K00416]
PFHG_03777: conserved hypothetical protein [K00417]
PFHG_04756: conserved hypothetical protein [K02257; EC 2.5.1.141]
PFHG_00500: hypothetical protein similar to cytochrome c oxidase subunit 2 [K02261]
PFHG_04199: conserved hypothetical protein [K02265]
PFHG_04201: conserved hypothetical protein [K02267]
PFHG_01830: hypothetical protein similar to caenorhabditis elegans JC8.5 [K02258]
PFHG_00261: hypothetical protein similar to cytochrome c oxidase assembly protein [K02259; EC 1.17.99.9]
PFHG_01650: hypothetical protein similar to copper chaperone COX17-1 [K02260]
PFHG_00424: cytochrome c [K08738]
PFHG_02027: ATP synthase subunit alpha, mitochondrial precursor [K02132]
PFHG_02089: ATP synthase subunit beta, mitochondrial precursor [K02133; EC 7.1.2.2]
PFHG_05508: ATP synthase subunit beta, mitochondrial precursor [K02133; EC 7.1.2.2]
PFHG_02342: hypothetical protein similar to ATP synthase F1 [K02136]
PFHG_01536: conserved hypothetical protein [K02134]
PFHG_02718: hypothetical protein [K02135]
PFHG_04487: hypothetical protein [K02137]
PFHG_05427: hypothetical protein [K02128]
PFHG_02348: vacuolar ATP synthase [K02145; EC 7.1.2.2]
PFHG_00751: vacuolar ATP synthase subunit b [K02147]
PFHG_00343: hypothetical protein similar to vacuolar ATP synthase subunit c [K02148]
PFHG_02116: predicted protein [K02149]
PFHG_02230: hypothetical protein similar to ATP synthase subunit [K02150]
PFHG_02247: conserved hypothetical protein [K02151]
PFHG_00955: predicted protein [K02152]
PFHG_03584: conserved hypothetical protein [K02144]
PFHG_02638: hypothetical protein similar to vacuolar proton translocating ATPase 116 kDa subunit a isoform 1 [K02154]
PFHG_04755: hypothetical protein [K02155]
PFHG_03070: predicted protein [K03661]
PFHG_03958: hypothetical protein similar to ATP synthase subunit [K02146]
PFHG_01250: hypothetical protein [K02153]
PFHG_00848: conserved hypothetical protein [K01507; EC 3.6.1.1]
PFHG_05591: hypothetical protein [K01507; EC 3.6.1.1]
